SRR9206504.asm1 (Gibbons-Lab/2021_microbiome_course_data): Transport, Outer Membrane Porin
Organism: an organism or community that the file does not name
84 reactions and 5 genes.
The model file names no subsystems; reactions are grouped by the subsystem or pathway that their identifiers have in BiGG, VMH, KEGG or MetaCyc, so a group may be only a fragment of its pathway.

1. 3AMP transport via diffusion (extracellular to periplasm)
   3 AMP [extracellular space] <=> 3 AMP [periplasm]

2. 3CMP transport via diffusion (extracellular to periplasm)
   3 CMP [extracellular space] <=> 3 CMP [periplasm]

3. LalaDgluMdap (tripeptide) transport via diffusion (extracellular to periplasm)
   L-alanine-D-glutamate-meso-2,6-diaminoheptanedioate [extracellular space] <=> L-alanine-D-glutamate-meso-2,6-diaminoheptanedioate [periplasm]

4. N-Acetyl-D-glucosamine transport via diffusion (extracellular to periplasm)
   N-Acetyl-D-glucosamine [extracellular space] <=> N-Acetyl-D-glucosamine [periplasm]

5. Adenine transport via diffusion (extracellular to periplasm)
   Adenine [extracellular space] <=> Adenine [periplasm]

6. AEP transport via diffusion extracellular to periplasm
   2-Aminoethylphosphonate [extracellular space] <=> 2-Aminoethylphosphonate [periplasm]

7. L-alanine transport via diffusion (extracellular to periplasm)
   L-Alanine [extracellular space] <=> L-Alanine [periplasm]

8. L-arginine transport via diffusion (extracellular to periplasm)
   L-Arginine [extracellular space] <=> L-Arginine [periplasm]

9. L-asparagine transport via diffusion (extracellular to periplasm)
   L-Asparagine [extracellular space] <=> L-Asparagine [periplasm]

10. Butyrate transport via diffusion (extracellular to periplasm)
   Butyrate (n-C4:0) [extracellular space] <=> Butyrate (n-C4:0) [periplasm]

11. Cadmium (Cd+2) transport via diffusion (extracellular to periplasm)
   Cadmium [extracellular space] <=> Cadmium [periplasm]

12. Choline transport via diffusion (extracellular to periplasm)
   Choline [extracellular space] <=> Choline [periplasm]

13. Cellobiose transport transport via diffusion extracellular to periplasm
   Cellobiose [extracellular space] <=> Cellobiose [periplasm]

14. Chloramphenicol transport via diffusion (extracellular to periplasm)
   Chloramphenicol [extracellular space] <=> Chloramphenicol [periplasm]

15. CO2 transport via diffusion (extracellular to periplasm)
   CO2 [extracellular space] <=> CO2 [periplasm]
   Genes: none (spontaneous)

16. L-carnitine transport via diffusion (extracellular to periplasm)
   L-Carnitine [extracellular space] <=> L-Carnitine [periplasm]

17. Cyanide transport via diffusion (extracellular to periplasm)
   Hydrogen cyanide [extracellular space] <=> Hydrogen cyanide [periplasm]

18. DAMP transport via diffusion (extracellular to periplasm)
   DAMP [extracellular space] <=> DAMP [periplasm]

19. 1,5-Diaminopentane transport via diffusion (extracellular to periplasm)
   1,5-Diaminopentane [extracellular space] <=> 1,5-Diaminopentane [periplasm]

20. Decanoate transport via diffusion (extracellular to periplasm)
   Decanoate (n-C10:0) [extracellular space] <=> Decanoate (n-C10:0) [periplasm]

21. DCMP transport via diffusion (extracellular to periplasm)
   DCMP [extracellular space] <=> DCMP [periplasm]

22. DGMP transport via diffusion (extracellular to periplasm)
   DGMP [extracellular space] <=> DGMP [periplasm]

23. DIMP transport via diffusion (extracellular to periplasm)
   DIMP C10H12N4O7P [extracellular space] <=> DIMP C10H12N4O7P [periplasm]

24. Doxorubicin transport via diffusion (extracellular to periplasm)
   Doxorubicin [extracellular space] <=> Doxorubicin [periplasm]

25. Deoxyribose transport via diffusion extracellular to periplasm
   Deoxyribose [extracellular space] <=> Deoxyribose [periplasm]

26. DTMP transport via diffusion (extracellular to periplasm)
   DTMP [extracellular space] <=> DTMP [periplasm]

27. DUMP transport via diffusion (extracellular to periplasm)
   DUMP [extracellular space] <=> DUMP [periplasm]

28. D-lactate transport via diffusion (extracellular to periplasm)
   D-Lactate [extracellular space] <=> D-Lactate [periplasm]

29. Iron (II) transport via diffusion (extracellular to periplasm)
   Fe2+ [extracellular space] <=> Fe2+ [periplasm]
   Genes: k141_85_148

30. D-fructose transport via diffusion (extracellular to periplasm)
   D-Fructose [extracellular space] <=> D-Fructose [periplasm]

31. L-fucose transport via diffusion (extracellular to periplasm)
   L-Fucose [extracellular space] <=> L-Fucose [periplasm]

32. Fusidic acid transport via diffusion (extracellular to periplasm)
   Fusidic acid [extracellular space] <=> Fusidic acid [periplasm]

33. Beta D-galactose transport via diffusion (extracellular to periplasm)
   Beta D-Galactose [extracellular space] <=> Beta D-Galactose [periplasm]

34. D-galactarte transport via diffusion (extracellular to periplasm)
   D-Galactarate [extracellular space] <=> D-Galactarate [periplasm]

35. L-glutamine transport via diffusion (extracellular to periplasm)
   L-Glutamine [extracellular space] <=> L-Glutamine [periplasm]

36. L-glutamate transport via diffusion (extracellular to periplasm)
   L-Glutamate [extracellular space] <=> L-Glutamate [periplasm]

37. Glycine betaine transport via diffusion (extracellular to periplasm)
   Glycine betaine [extracellular space] <=> Glycine betaine [periplasm]

38. Glycerol-3-phosphate transport via diffusion (extracellular to periplasm)
   Glycerol 3-phosphate [extracellular space] <=> Glycerol 3-phosphate [periplasm]

39. Glycolate transport via diffusion (extracellular to periplasm)
   Glycolate [extracellular space] <=> Glycolate [periplasm]

40. Hydrogen peroxide transport via diffusion (external)
   Hydrogen peroxide [extracellular space] <=> Hydrogen peroxide [periplasm]
   Genes: none (spontaneous)

41. H2O transport via diffusion (extracellular to periplasm)
   H2O [extracellular space] <=> H2O [periplasm]
   Genes: none (spontaneous)

42. H2s transport via diffusion (extracellular to periplasm)
   Hydrogen sulfide [extracellular space] <=> Hydrogen sulfide [periplasm]

43. Hydrogen transport via diffusion (extracellular to periplasm)
   Hydrogen [extracellular space] <=> Hydrogen [periplasm]
   Genes: k141_51_33 and k141_51_35

44. L-histidine transport via diffusion (extracellular to periplasm)
   L-Histidine [extracellular space] <=> L-Histidine [periplasm]

45. Hexanoate transport via diffusion (extracellular to periplasm)
   Hexanoate (n-C6:0) [extracellular space] <=> Hexanoate (n-C6:0) [periplasm]

46. L-isoleucine transport via diffusion (extracellular to periplasm)
   L-Isoleucine [extracellular space] <=> L-Isoleucine [periplasm]

47. Indole transport via diffusion (extracellular to periplasm)
   Indole [extracellular space] <=> Indole [periplasm]

48. L-alanyl-D-glutamate transport via diffusion (extracellular to periplasm)
   L-alanine-D-glutamate [extracellular space] <=> L-alanine-D-glutamate [periplasm]

49. L-alanyl-L-glutamate transport via diffusion (extracellular to periplasm)
   L-alanine-L-glutamate [extracellular space] <=> L-alanine-L-glutamate [periplasm]

50. L-leucine transport via diffusion (extracellular to periplasm)
   L-Leucine [extracellular space] <=> L-Leucine [periplasm]

51. L-Lyxose transport via diffusion (extracellular to periplasm)
   L-Lyxose [extracellular space] <=> L-Lyxose [periplasm]

52. L-lactate transport via diffusion (extracellular to periplasm)
   L-Lactate [extracellular space] <=> L-Lactate [periplasm]

53. D-mannose transport via diffusion (extracellular to periplasm)
   D-Mannose [extracellular space] <=> D-Mannose [periplasm]

54. Methanol transport via diffusion (extracellular to periplasm)
   Methanol [extracellular space] <=> Methanol [periplasm]
   Genes: none (spontaneous)

55. L-methionine transport via diffusion (extracellular to periplasm)
   L-Methionine [extracellular space] <=> L-Methionine [periplasm]

56. Magnesium (Mg+2) transport via diffusion (extracellular to periplasm)
   Magnesium [extracellular space] <=> Magnesium [periplasm]
   Genes: k141_84_20

57. Ammonia transport via diffusion (extracellular to periplasm)
   Ammonium [extracellular space] <=> Ammonium [periplasm]
   Genes: none (spontaneous)

58. Nitrite transport via diffusion (extracellular to periplasm)
   Nitrite [extracellular space] <=> Nitrite [periplasm]

59. Nitrate transport via diffusion (extracellular to periplasm)
   Nitrate [extracellular space] <=> Nitrate [periplasm]

60. Oxygen transport via diffusion (extracellular to periplasm)
   O2 [extracellular space] <=> O2 [periplasm]
   Genes: none (spontaneous)

61. Octanoate transport via diffusion (extracellular to periplasm)
   Octanoate (n-C8:0) [extracellular space] <=> Octanoate (n-C8:0) [periplasm]

62. Phenethylacetaldehyde transport via diffusion (extracellular to periplasm)
   Phenylacetaldehyde [extracellular space] <=> Phenylacetaldehyde [periplasm]

63. Phenethylamine transport via diffusion (extracellular to periplasm)
   Phenethylamine [extracellular space] <=> Phenethylamine [periplasm]

64. L-Prolinylglycine transport via diffusion (extracellular to periplasm)
   L-Prolinylglycine [extracellular space] <=> L-Prolinylglycine [periplasm]

65. L-proline transport via diffusion (extracellular to periplasm)
   L-Proline [extracellular space] <=> L-Proline [periplasm]

66. Ribose transport via diffusion (extracellular to periplasm)
   D-Ribose [extracellular space] <=> D-Ribose [periplasm]

67. L-rhamnose transport via diffusion (extracellular to periplasm)
   L-Rhamnose [extracellular space] <=> L-Rhamnose [periplasm]

68. Selenate transport via diffusion (extracellular to periplasm)
   Selenate [extracellular space] <=> Selenate [periplasm]

69. L-serine transport via diffusion (extracellular to periplasm)
   L-Serine [extracellular space] <=> L-Serine [periplasm]

70. Selenite transport via diffusion (extracellular to periplasm)
   Selenite [extracellular space] <=> Selenite [periplasm]

71. Sulfite transport via diffusion (extracellular to periplasm)
   Sulfite [extracellular space] <=> Sulfite [periplasm]

72. Sulfate transport via diffusion (extracellular to periplasm)
   Sulfate [extracellular space] <=> Sulfate [periplasm]
   Genes: k141_66_110

73. Sucrose transport transport via diffusion (extracellular to periplasm)
   Sucrose [extracellular space] <=> Sucrose [periplasm]

74. Thiocyanate transport via diffusion (extracellular to periplasm)
   Thiocyanate [extracellular space] <=> Thiocyanate [periplasm]

75. Tetrathionate transport via diffusion extracellular to periplasm
   Tetrathionate [extracellular space] <=> Tetrathionate [periplasm]

76. L-threonine transport via diffusion (extracellular to periplasm)
   L-Threonine [extracellular space] <=> L-Threonine [periplasm]

77. Trehalose transport via diffusion (extracellular to periplasm)
   Trehalose [extracellular space] <=> Trehalose [periplasm]

78. Tetracycline transport via diffusion (extracellular to periplasm)
   Tetracycline [extracellular space] <=> Tetracycline [periplasm]

79. UDP-D-glucuronate transport via diffusion (extracellular to periplasm)
   UDP-D-glucuronate [extracellular space] <=> UDP-D-glucuronate [periplasm]

80. Uracil transport via diffusion (extracellular to periplasm)
   Uracil [extracellular space] <=> Uracil [periplasm]

81. L-valine transport via diffusion (extracellular to periplasm)
   L-Valine [extracellular space] <=> L-Valine [periplasm]

82. Xanthine transport via diffusion (extracellular to periplasm)
   Xanthine [extracellular space] <=> Xanthine [periplasm]

83. XMP transport via diffusion (extracellular to periplasm)
   Xanthosine 5'-phosphate [extracellular space] <=> Xanthosine 5'-phosphate [periplasm]

84. D-xylose transport via diffusion (extracellular to periplasm)
   D-Xylose [extracellular space] <=> D-Xylose [periplasm]

Genes: k141_85_148, k141_51_33, k141_51_35, k141_84_20, k141_66_110